Reactions with no subsystem in Komagataella phaffii GS115 (part 45 of 116)
Subsystem of pcSecPichia_NG (edkerk/pcSecYeastSpecies), a genome-scale metabolic model of Komagataella phaffii GS115. It holds 18053 reactions and 849 genes.

8615. PAS chr2-1 0287 OG M1 M8 GNG M3GNA4G2S2 GLOG Golgi O linked manosylation I sec KTR complex
   2 GDP-D-mannose + PAS_chr2-1_0287_OG_M1_M8_GNG_M3GNA4G2S2 => 2 GDP + PAS_chr2-1_0287_OG_M1_M8_GNG_M3GNA4G2S2_GOG_G1  (Golgi)

8616. PAS_chr2-1_0287_OG_M1_M8_GNG_M3GNA4G2S2_GOG_G1 Mature
   PAS_chr2-1_0287_OG_M1_M8_GNG_M3GNA4G2S2_GOG_G1 => PAS_chr2-1_0287_OG_M1_M8_GNG_M3GNA4G2S2_GOG_G1_mature  (Golgi)

8617. PAS_chr2-1_0379_degradation_misfolding_c
   PAS_chr2-1_0379_misfolding => PAS_chr2-1_0379_subunit  (cytoplasm)

8618. r_PAS_chr2-1_0379_subunit_degradation
   725 H2O + 725 ATP + PAS_chr2-1_0379_subunit => 725 H+ + 725 Phosphate + 22 L-Glutamine + 35 L-Glutamate + 725 ADP + 8 L-Methionine + 50 L-Serine + 29 L-Alanine + 39 L-Aspartate + 41 Glycine + 28 L-Asparagine + 17 L-Arginine + 4 L-Tryptophan + 26 L-Phenylalanine + 52 L-Lysine + 12 L-Tyrosine + 42 L-Threonine + 4 L-Cysteine + 56 L-Leucine + 7 L-Histidine + 43 L-Valine + 16 L-Proline + 28 L-Isoleucine  (cytoplasm)

8619. PAS chr2-1 0379 M8 GLNG Golgi N linked glycosylation I sec ManI complex
   6 H2O + PAS_chr2-1_0379_M8 => 6 man + PAS_chr2-1_0379_M8_M5  (Golgi)

8620. PAS chr2-1 0379 M8 GLNG Golgi N linked glycosylation II sec ManII complex
   2 H2O + PAS_chr2-1_0379_M8_M5 => 2 man + PAS_chr2-1_0379_M8_M3  (Golgi)

8621. PAS chr2-1 0379 M8 GLNG Golgi N linked glycosylation III sec GnTI complex
   2 UDP-N-acetyl-D-glucosamine + PAS_chr2-1_0379_M8_M3 => 2 H+ + 2 UDP C9H11N2O12P2 + PAS_chr2-1_0379_M8_GNG_M3GNA3  (Golgi)

8622. PAS chr2-1 0379 M8 GLNG Golgi N linked glycosylation II sec GnTII complex
   2 UDP-N-acetyl-D-glucosamine + PAS_chr2-1_0379_M8_GNG_M3GNA3 => 2 H+ + 2 UDP C9H11N2O12P2 + PAS_chr2-1_0379_M8_GNG_M3GNA4  (Golgi)

8623. PAS chr2-1 0379 M8 GLNG Golgi N linked glycosylation II sec GalT complex
   4 UDPgalactose + PAS_chr2-1_0379_M8_GNG_M3GNA4 => 4 UDP C9H11N2O12P2 + PAS_chr2-1_0379_M8_GNG_M3GNA4G2  (Golgi)

8624. PAS chr2-1 0379 M8 GLNG Golgi N linked glycosylation II sec SiaT complex
   4 cmpacnam + PAS_chr2-1_0379_M8_GNG_M3GNA4G2 => 4 CMP C9H12N3O8P + PAS_chr2-1_0379_M8_GNG_M3GNA4G2S2  (Golgi)

8625. PAS_chr2-1_0379_M8_GNG_M3GNA4G2S2 Mature
   PAS_chr2-1_0379_M8_GNG_M3GNA4G2S2 => PAS_chr2-1_0379_M8_GNG_M3GNA4G2S2_mature  (Golgi)

8626. PAS_chr2-1_0417_degradation_misfolding_c
   PAS_chr2-1_0417_misfolding => PAS_chr2-1_0417_subunit  (cytoplasm)

8627. r_PAS_chr2-1_0417_subunit_degradation
   763 H2O + 763 ATP + PAS_chr2-1_0417_subunit => 763 H+ + 763 Phosphate + 14 L-Glutamine + 39 L-Glutamate + 763 ADP + 11 L-Methionine + 48 L-Serine + 22 L-Alanine + 35 L-Aspartate + 25 Glycine + 37 L-Asparagine + 25 L-Arginine + 9 L-Tryptophan + 27 L-Phenylalanine + 35 L-Lysine + 27 L-Tyrosine + 44 L-Threonine + 8 L-Cysteine + 61 L-Leucine + 11 L-Histidine + 40 L-Valine + 38 L-Proline + 32 L-Isoleucine  (cytoplasm)

8628. PAS chr2-1 0417 OG M1 M8 GLNG Golgi N linked glycosylation I sec ManI complex
   6 H2O + PAS_chr2-1_0417_OG_M1_M8 => 6 man + PAS_chr2-1_0417_OG_M1_M8_M5  (Golgi)

8629. PAS chr2-1 0417 OG M1 M8 GLNG Golgi N linked glycosylation II sec ManII complex
   2 H2O + PAS_chr2-1_0417_OG_M1_M8_M5 => 2 man + PAS_chr2-1_0417_OG_M1_M8_M3  (Golgi)

8630. PAS chr2-1 0417 OG M1 M8 GLNG Golgi N linked glycosylation III sec GnTI complex
   2 UDP-N-acetyl-D-glucosamine + PAS_chr2-1_0417_OG_M1_M8_M3 => 2 H+ + 2 UDP C9H11N2O12P2 + PAS_chr2-1_0417_OG_M1_M8_GNG_M3GNA3  (Golgi)

8631. PAS chr2-1 0417 OG M1 M8 GLNG Golgi N linked glycosylation II sec GnTII complex
   2 UDP-N-acetyl-D-glucosamine + PAS_chr2-1_0417_OG_M1_M8_GNG_M3GNA3 => 2 H+ + 2 UDP C9H11N2O12P2 + PAS_chr2-1_0417_OG_M1_M8_GNG_M3GNA4  (Golgi)

8632. PAS chr2-1 0417 OG M1 M8 GLNG Golgi N linked glycosylation II sec GalT complex
   4 UDPgalactose + PAS_chr2-1_0417_OG_M1_M8_GNG_M3GNA4 => 4 UDP C9H11N2O12P2 + PAS_chr2-1_0417_OG_M1_M8_GNG_M3GNA4G2  (Golgi)

8633. PAS chr2-1 0417 OG M1 M8 GLNG Golgi N linked glycosylation II sec SiaT complex
   4 cmpacnam + PAS_chr2-1_0417_OG_M1_M8_GNG_M3GNA4G2 => 4 CMP C9H12N3O8P + PAS_chr2-1_0417_OG_M1_M8_GNG_M3GNA4G2S2  (Golgi)

8634. PAS chr2-1 0417 OG M1 M8 GNG M3GNA4G2S2 GLOG Golgi O linked manosylation I sec KTR complex
   2 GDP-D-mannose + PAS_chr2-1_0417_OG_M1_M8_GNG_M3GNA4G2S2 => 2 GDP + PAS_chr2-1_0417_OG_M1_M8_GNG_M3GNA4G2S2_GOG_G1  (Golgi)

8635. PAS_chr2-1_0417_OG_M1_M8_GNG_M3GNA4G2S2_GOG_G1 Mature
   PAS_chr2-1_0417_OG_M1_M8_GNG_M3GNA4G2S2_GOG_G1 => PAS_chr2-1_0417_OG_M1_M8_GNG_M3GNA4G2S2_GOG_G1_mature  (Golgi)

8636. PAS chr2-1 0433 ERAD misfold sec Kar2p complex
   5 ATP + 5 H2O + PAS_chr2-1_0433 => 5 ADP + 5 Phosphate + 5 H+ + PAS_chr2-1_0433_misf  (endoplasmic reticulum)

8637. PAS_chr2-1_0433_ERAD2B
   PAS_chr2-1_0433_misf => PAS_chr2-1_0433_misf_G1  (endoplasmic reticulum)

8638. PAS_chr2-1_0433_ER no real function3
   PAS_chr2-1_0433_misf_G1 => PAS_chr2-1_0433_misf_G2  (endoplasmic reticulum)

8639. PAS_chr2-1_0433_ER no real function4
   PAS_chr2-1_0433_misf_G2 => PAS_chr2-1_0433_misf_G3  (endoplasmic reticulum)

8640. PAS chr2-1 0433 GPImisfoldII
   PAS_chr2-1_0433_misf_G3 => PAS_chr2-1_0433_misf_G4  (endoplasmic reticulum)

8641. PAS chr2-1 0433 sec Ubc6p Ubc7p Hrd1p Hrd3p Der1p complex
   PAS_chr2-1_0433_misf_G4 => PAS_chr2-1_0433_misf_G5  (endoplasmic reticulum)

8642. PAS_chr2-1_0433_ERADM2_sec_Ubc6p_Ubc7p_Doa10p_complex
   PAS_chr2-1_0433_misf_G4 => PAS_chr2-1_0433_misf_G5  (endoplasmic reticulum)

8643. PAS_chr2-1_0433_cycle_accumulation
   PAS_chr2-1_0433_misf => PAS_chr2-1_0433_misf2  (endoplasmic reticulum)

8644. PAS chr2-1 0433 cycle accumulation sec acc kar2p complex
   50 ATP + 50 H2O + PAS_chr2-1_0433_misf2 => 50 ADP + 50 Phosphate + 50 H+ + PAS_chr2-1_0433_misfolding_acc  (endoplasmic reticulum)

8645. PAS chr2-1 0433 ERAD sec Dsk2p Rad23p Uba1p complex
   PAS_chr2-1_0433_misf_G6 => PAS_chr2-1_0433_misfolding  (cytoplasm)

8646. PAS_chr2-1_0433_degradation_misfolding_c
   PAS_chr2-1_0433_misfolding => PAS_chr2-1_0433_subunit  (cytoplasm)

8647. r_PAS_chr2-1_0433_subunit_degradation
   222 H2O + 222 ATP + PAS_chr2-1_0433_subunit => 222 H+ + 222 Phosphate + 12 L-Glutamine + 18 L-Glutamate + 222 ADP + 3 L-Methionine + 4 L-Serine + 13 L-Alanine + 7 L-Aspartate + 5 Glycine + 5 L-Asparagine + 13 L-Arginine + 2 L-Tryptophan + 8 L-Phenylalanine + 15 L-Lysine + 7 L-Tyrosine + 5 L-Threonine + L-Cysteine + 21 L-Leucine + 8 L-Valine + 8 L-Proline + 17 L-Isoleucine  (cytoplasm)

8648. PAS_chr2-1_0433_COPII_TransM_ERGL1B_sec_Sec12p_Sar1p_Sec23p_Sec24p_Bet1p_Bos1p_complex Pre budding complex forming for soluble proteins
   H2O + GTP + PAS_chr2-1_0433 => Phosphate + H+ + GDP + PAS_chr2-1_0433_COP_coated  (endoplasmic reticulum)

8649. PAS_chr2-1_0433_COPII_TransM_ERGL1B_sec_Sec12p_Sar1p_Shl23p_Lst1p_Bet1p_Bos1p_complex Pre budding complex forming for soluble proteins
   H2O + GTP + PAS_chr2-1_0433 => Phosphate + H+ + GDP + PAS_chr2-1_0433_COP_coated  (endoplasmic reticulum)

8650. PAS_chr2-1_0433 Mature
   PAS_chr2-1_0433 => PAS_chr2-1_0433_mature  (Golgi)

8651. PAS chr2-1 0546 ERAD misfold sec Kar2p complex
   6 ATP + 6 H2O + PAS_chr2-1_0546 => 6 ADP + 6 Phosphate + 6 H+ + PAS_chr2-1_0546_misf  (endoplasmic reticulum)

8652. PAS_chr2-1_0546_ERAD2B
   PAS_chr2-1_0546_misf => PAS_chr2-1_0546_misf_G1  (endoplasmic reticulum)

8653. PAS_chr2-1_0546_ER no real function3
   PAS_chr2-1_0546_misf_G1 => PAS_chr2-1_0546_misf_G2  (endoplasmic reticulum)

8654. PAS_chr2-1_0546_ER no real function4
   PAS_chr2-1_0546_misf_G2 => PAS_chr2-1_0546_misf_G3  (endoplasmic reticulum)

8655. PAS chr2-1 0546 GPImisfoldII
   PAS_chr2-1_0546_misf_G3 => PAS_chr2-1_0546_misf_G4  (endoplasmic reticulum)

8656. PAS chr2-1 0546 sec Ubc6p Ubc7p Hrd1p Hrd3p Der1p complex
   PAS_chr2-1_0546_misf_G4 => PAS_chr2-1_0546_misf_G5  (endoplasmic reticulum)

8657. PAS_chr2-1_0546_ERADM2_sec_Ubc6p_Ubc7p_Doa10p_complex
   PAS_chr2-1_0546_misf_G4 => PAS_chr2-1_0546_misf_G5  (endoplasmic reticulum)

8658. PAS_chr2-1_0546_cycle_accumulation
   PAS_chr2-1_0546_misf => PAS_chr2-1_0546_misf2  (endoplasmic reticulum)

8659. PAS chr2-1 0546 cycle accumulation sec acc kar2p complex
   60 ATP + 60 H2O + PAS_chr2-1_0546_misf2 => 60 ADP + 60 Phosphate + 60 H+ + PAS_chr2-1_0546_misfolding_acc  (endoplasmic reticulum)

8660. PAS chr2-1 0546 ERAD sec Dsk2p Rad23p Uba1p complex
   PAS_chr2-1_0546_misf_G6 => PAS_chr2-1_0546_misfolding  (cytoplasm)

8661. PAS_chr2-1_0546_degradation_misfolding_c
   PAS_chr2-1_0546_misfolding => PAS_chr2-1_0546_subunit  (cytoplasm)

8662. r_PAS_chr2-1_0546_subunit_degradation
   261 H2O + 261 ATP + PAS_chr2-1_0546_subunit => 261 H+ + 261 Phosphate + 11 L-Glutamine + 7 L-Glutamate + 261 ADP + 10 L-Methionine + 19 L-Serine + 11 L-Alanine + 5 L-Aspartate + 10 Glycine + 7 L-Asparagine + 10 L-Arginine + 6 L-Tryptophan + 19 L-Phenylalanine + 3 L-Lysine + 9 L-Tyrosine + 6 L-Threonine + 2 L-Cysteine + 26 L-Leucine + 7 L-Histidine + 12 L-Valine + 7 L-Proline + 15 L-Isoleucine  (cytoplasm)

8663. PAS_chr2-1_0546_COPII_TransM_ERGL1B_sec_Sec12p_Sar1p_Sec23p_Sec24p_Bet1p_Bos1p_complex Pre budding complex forming for soluble proteins
   H2O + GTP + PAS_chr2-1_0546 => Phosphate + H+ + GDP + PAS_chr2-1_0546_COP_coated  (endoplasmic reticulum)

8664. PAS_chr2-1_0546_COPII_TransM_ERGL1B_sec_Sec12p_Sar1p_Shl23p_Lst1p_Bet1p_Bos1p_complex Pre budding complex forming for soluble proteins
   H2O + GTP + PAS_chr2-1_0546 => Phosphate + H+ + GDP + PAS_chr2-1_0546_COP_coated  (endoplasmic reticulum)

8665. PAS_chr2-1_0546 Mature
   PAS_chr2-1_0546 => PAS_chr2-1_0546_mature  (Golgi)

8666. PAS chr2-1 0564 ERAD misfold sec Kar2p complex
   6 ATP + 6 H2O + PAS_chr2-1_0564 => 6 ADP + 6 Phosphate + 6 H+ + PAS_chr2-1_0564_misf  (endoplasmic reticulum)

8667. PAS_chr2-1_0564_ERAD2B
   PAS_chr2-1_0564_misf => PAS_chr2-1_0564_misf_G1  (endoplasmic reticulum)

8668. PAS_chr2-1_0564_ER no real function3
   PAS_chr2-1_0564_misf_G1 => PAS_chr2-1_0564_misf_G2  (endoplasmic reticulum)

8669. PAS_chr2-1_0564_ER no real function4
   PAS_chr2-1_0564_misf_G2 => PAS_chr2-1_0564_misf_G3  (endoplasmic reticulum)

8670. PAS chr2-1 0564 GPImisfoldII
   PAS_chr2-1_0564_misf_G3 => PAS_chr2-1_0564_misf_G4  (endoplasmic reticulum)

8671. PAS chr2-1 0564 sec Ubc6p Ubc7p Hrd1p Hrd3p Der1p complex
   PAS_chr2-1_0564_misf_G4 => PAS_chr2-1_0564_misf_G5  (endoplasmic reticulum)

8672. PAS_chr2-1_0564_ERADM2_sec_Ubc6p_Ubc7p_Doa10p_complex
   PAS_chr2-1_0564_misf_G4 => PAS_chr2-1_0564_misf_G5  (endoplasmic reticulum)

8673. PAS_chr2-1_0564_cycle_accumulation
   PAS_chr2-1_0564_misf => PAS_chr2-1_0564_misf2  (endoplasmic reticulum)

8674. PAS chr2-1 0564 cycle accumulation sec acc kar2p complex
   60 ATP + 60 H2O + PAS_chr2-1_0564_misf2 => 60 ADP + 60 Phosphate + 60 H+ + PAS_chr2-1_0564_misfolding_acc  (endoplasmic reticulum)

8675. PAS chr2-1 0564 ERAD sec Dsk2p Rad23p Uba1p complex
   PAS_chr2-1_0564_misf_G6 => PAS_chr2-1_0564_misfolding  (cytoplasm)

8676. PAS_chr2-1_0564_degradation_misfolding_c
   PAS_chr2-1_0564_misfolding => PAS_chr2-1_0564_subunit  (cytoplasm)

8677. r_PAS_chr2-1_0564_subunit_degradation
   254 H2O + 254 ATP + PAS_chr2-1_0564_subunit => 254 H+ + 254 Phosphate + 8 L-Glutamine + 19 L-Glutamate + 254 ADP + 2 L-Methionine + 11 L-Serine + 8 L-Alanine + 10 L-Aspartate + 6 Glycine + 11 L-Asparagine + 12 L-Arginine + 3 L-Tryptophan + 14 L-Phenylalanine + 17 L-Lysine + 7 L-Tyrosine + 14 L-Threonine + 2 L-Cysteine + 18 L-Leucine + 7 L-Histidine + 19 L-Valine + 3 L-Proline + 6 L-Isoleucine  (cytoplasm)

8678. PAS_chr2-1_0564_COPII_TransM_ERGL1B_sec_Sec12p_Sar1p_Sec23p_Sec24p_Bet1p_Bos1p_complex Pre budding complex forming for soluble proteins
   H2O + GTP + PAS_chr2-1_0564 => Phosphate + H+ + GDP + PAS_chr2-1_0564_COP_coated  (endoplasmic reticulum)

8679. PAS_chr2-1_0564_COPII_TransM_ERGL1B_sec_Sec12p_Sar1p_Shl23p_Lst1p_Bet1p_Bos1p_complex Pre budding complex forming for soluble proteins
   H2O + GTP + PAS_chr2-1_0564 => Phosphate + H+ + GDP + PAS_chr2-1_0564_COP_coated  (endoplasmic reticulum)

8680. PAS_chr2-1_0564 Mature
   PAS_chr2-1_0564 => PAS_chr2-1_0564_mature  (Golgi)

8681. PAS_chr2-1_0572_degradation_misfolding_c
   PAS_chr2-1_0572_misfolding => PAS_chr2-1_0572_subunit  (cytoplasm)

8682. r_PAS_chr2-1_0572_subunit_degradation
   553 H2O + 553 ATP + PAS_chr2-1_0572_subunit => 553 H+ + 553 Phosphate + 13 L-Glutamine + 36 L-Glutamate + 553 ADP + 11 L-Methionine + 30 L-Serine + 35 L-Alanine + 32 L-Aspartate + 30 Glycine + 21 L-Asparagine + 19 L-Arginine + 4 L-Tryptophan + 15 L-Phenylalanine + 38 L-Lysine + 13 L-Tyrosine + 23 L-Threonine + 3 L-Cysteine + 38 L-Leucine + 4 L-Histidine + 22 L-Valine + 19 L-Proline + 21 L-Isoleucine  (cytoplasm)

8683. PAS chr2-1 0572 M8 GLNG Golgi N linked glycosylation I sec ManI complex
   3 H2O + PAS_chr2-1_0572_M8 => 3 man + PAS_chr2-1_0572_M8_M5  (Golgi)

8684. PAS chr2-1 0572 M8 GLNG Golgi N linked glycosylation II sec ManII complex
   H2O + PAS_chr2-1_0572_M8_M5 => man + PAS_chr2-1_0572_M8_M3  (Golgi)

8685. PAS chr2-1 0572 M8 GLNG Golgi N linked glycosylation III sec GnTI complex
   UDP-N-acetyl-D-glucosamine + PAS_chr2-1_0572_M8_M3 => H+ + UDP C9H11N2O12P2 + PAS_chr2-1_0572_M8_GNG_M3GNA3  (Golgi)

8686. PAS chr2-1 0572 M8 GLNG Golgi N linked glycosylation II sec GnTII complex
   UDP-N-acetyl-D-glucosamine + PAS_chr2-1_0572_M8_GNG_M3GNA3 => H+ + UDP C9H11N2O12P2 + PAS_chr2-1_0572_M8_GNG_M3GNA4  (Golgi)

8687. PAS chr2-1 0572 M8 GLNG Golgi N linked glycosylation II sec GalT complex
   2 UDPgalactose + PAS_chr2-1_0572_M8_GNG_M3GNA4 => 2 UDP C9H11N2O12P2 + PAS_chr2-1_0572_M8_GNG_M3GNA4G2  (Golgi)

8688. PAS chr2-1 0572 M8 GLNG Golgi N linked glycosylation II sec SiaT complex
   2 cmpacnam + PAS_chr2-1_0572_M8_GNG_M3GNA4G2 => 2 CMP C9H12N3O8P + PAS_chr2-1_0572_M8_GNG_M3GNA4G2S2  (Golgi)

8689. PAS_chr2-1_0572_M8_GNG_M3GNA4G2S2 Mature
   PAS_chr2-1_0572_M8_GNG_M3GNA4G2S2 => PAS_chr2-1_0572_M8_GNG_M3GNA4G2S2_mature  (Golgi)

8690. PAS_chr2-1_0589_degradation_misfolding_c
   PAS_chr2-1_0589_misfolding => PAS_chr2-1_0589_subunit  (cytoplasm)

8691. r_PAS_chr2-1_0589_subunit_degradation
   200 H2O + 200 ATP + PAS_chr2-1_0589_subunit => 200 H+ + 200 Phosphate + 5 L-Glutamine + 10 L-Glutamate + 200 ADP + 2 L-Methionine + 7 L-Serine + 8 L-Alanine + 8 L-Aspartate + 10 Glycine + 11 L-Asparagine + 4 L-Arginine + L-Tryptophan + 7 L-Phenylalanine + 14 L-Lysine + 12 L-Tyrosine + 8 L-Threonine + 20 L-Leucine + 2 L-Histidine + 9 L-Valine + 3 L-Proline + 14 L-Isoleucine  (cytoplasm)

8692. PAS chr2-1 0589 M8 GLNG Golgi N linked glycosylation I sec ManI complex
   3 H2O + PAS_chr2-1_0589_M8 => 3 man + PAS_chr2-1_0589_M8_M5  (Golgi)

8693. PAS chr2-1 0589 M8 GLNG Golgi N linked glycosylation II sec ManII complex
   H2O + PAS_chr2-1_0589_M8_M5 => man + PAS_chr2-1_0589_M8_M3  (Golgi)

8694. PAS chr2-1 0589 M8 GLNG Golgi N linked glycosylation III sec GnTI complex
   UDP-N-acetyl-D-glucosamine + PAS_chr2-1_0589_M8_M3 => H+ + UDP C9H11N2O12P2 + PAS_chr2-1_0589_M8_GNG_M3GNA3  (Golgi)

8695. PAS chr2-1 0589 M8 GLNG Golgi N linked glycosylation II sec GnTII complex
   UDP-N-acetyl-D-glucosamine + PAS_chr2-1_0589_M8_GNG_M3GNA3 => H+ + UDP C9H11N2O12P2 + PAS_chr2-1_0589_M8_GNG_M3GNA4  (Golgi)

8696. PAS chr2-1 0589 M8 GLNG Golgi N linked glycosylation II sec GalT complex
   2 UDPgalactose + PAS_chr2-1_0589_M8_GNG_M3GNA4 => 2 UDP C9H11N2O12P2 + PAS_chr2-1_0589_M8_GNG_M3GNA4G2  (Golgi)

8697. PAS chr2-1 0589 M8 GLNG Golgi N linked glycosylation II sec SiaT complex
   2 cmpacnam + PAS_chr2-1_0589_M8_GNG_M3GNA4G2 => 2 CMP C9H12N3O8P + PAS_chr2-1_0589_M8_GNG_M3GNA4G2S2  (Golgi)

8698. PAS_chr2-1_0589_M8_GNG_M3GNA4G2S2 Mature
   PAS_chr2-1_0589_M8_GNG_M3GNA4G2S2 => PAS_chr2-1_0589_M8_GNG_M3GNA4G2S2_mature  (Golgi)

8699. PAS chr2-1 0633 ERAD misfold sec Kar2p complex
   5 ATP + 5 H2O + PAS_chr2-1_0633 => 5 ADP + 5 Phosphate + 5 H+ + PAS_chr2-1_0633_misf  (endoplasmic reticulum)

8700. PAS_chr2-1_0633_ERAD2B
   PAS_chr2-1_0633_misf => PAS_chr2-1_0633_misf_G1  (endoplasmic reticulum)

8701. PAS_chr2-1_0633_ER no real function3
   PAS_chr2-1_0633_misf_G1 => PAS_chr2-1_0633_misf_G2  (endoplasmic reticulum)

8702. PAS_chr2-1_0633_ER no real function4
   PAS_chr2-1_0633_misf_G2 => PAS_chr2-1_0633_misf_G3  (endoplasmic reticulum)

8703. PAS chr2-1 0633 GPImisfoldII
   PAS_chr2-1_0633_misf_G3 => PAS_chr2-1_0633_misf_G4  (endoplasmic reticulum)

8704. PAS_chr2-1_0633_Survaliancecplx formation of misfoled protein_Yos9p_Hrd3p_Hrd1p_Usa1p_Der1p
   PAS_chr2-1_0633_misf_G4 => PAS_chr2-1_0633_misf_G5  (endoplasmic reticulum)

8705. PAS_chr2-1_0633_cycle_accumulation
   PAS_chr2-1_0633_misf => PAS_chr2-1_0633_misf2  (endoplasmic reticulum)

8706. PAS chr2-1 0633 cycle accumulation sec acc kar2p complex
   50 ATP + 50 H2O + PAS_chr2-1_0633_misf2 => 50 ADP + 50 Phosphate + 50 H+ + PAS_chr2-1_0633_misfolding_acc  (endoplasmic reticulum)

8707. PAS chr2-1 0633 ERAD sec Dsk2p Rad23p Uba1p complex
   PAS_chr2-1_0633_misf_G6 => PAS_chr2-1_0633_misfolding  (cytoplasm)

8708. PAS_chr2-1_0633_degradation_misfolding_c
   PAS_chr2-1_0633_misfolding => PAS_chr2-1_0633_subunit  (cytoplasm)

8709. r_PAS_chr2-1_0633_subunit_degradation
   236 H2O + 236 ATP + PAS_chr2-1_0633_subunit => 236 H+ + 236 Phosphate + 8 L-Glutamine + 11 L-Glutamate + 236 ADP + 2 L-Methionine + 17 L-Serine + 4 L-Alanine + 11 L-Aspartate + 8 Glycine + 12 L-Asparagine + 10 L-Arginine + 2 L-Tryptophan + 11 L-Phenylalanine + 11 L-Lysine + 6 L-Tyrosine + 14 L-Threonine + 2 L-Cysteine + 10 L-Leucine + 6 L-Histidine + 22 L-Valine + 6 L-Proline + 10 L-Isoleucine  (cytoplasm)

8710. PAS_chr2-1_0633_s_COPII_normal_ERGL1A_sec_Sec12p_Sar1p_Sec23p_Sec24p_Erv29p_Bet1p_Bos1p_complex Pre budding complex forming for soluble proteins
   H2O + GTP + PAS_chr2-1_0633 => Phosphate + H+ + GDP + PAS_chr2-1_0633_COP_coated  (endoplasmic reticulum)

8711. PAS_chr2-1_0633_s_COPII_normal_ERGL1A_sec_Sec12p_Sar1p_Shl23p_Lst1p_Erv29p_Bet1p_Bos1p_complex Pre budding complex forming for soluble proteins
   H2O + GTP + PAS_chr2-1_0633 => Phosphate + H+ + GDP + PAS_chr2-1_0633_COP_coated  (endoplasmic reticulum)

8712. PAS_chr2-1_0633 Mature
   PAS_chr2-1_0633 => PAS_chr2-1_0633_mature  (Golgi)

8713. PAS_chr2-1_0636_degradation_misfolding_c
   PAS_chr2-1_0636_misfolding => PAS_chr2-1_0636_subunit  (cytoplasm)

8714. r_PAS_chr2-1_0636_subunit_degradation
   288 H2O + 288 ATP + PAS_chr2-1_0636_subunit => 288 H+ + 288 Phosphate + 11 L-Glutamine + 13 L-Glutamate + 288 ADP + 5 L-Methionine + 14 L-Serine + 7 L-Alanine + 15 L-Aspartate + 10 Glycine + 20 L-Asparagine + 6 L-Arginine + 2 L-Tryptophan + 14 L-Phenylalanine + 16 L-Lysine + 7 L-Tyrosine + 10 L-Threonine + 4 L-Cysteine + 30 L-Leucine + 7 L-Histidine + 10 L-Valine + 7 L-Proline + 15 L-Isoleucine  (cytoplasm)

8715. PAS chr2-1 0636 M8 GLNG Golgi N linked glycosylation I sec ManI complex
   3 H2O + PAS_chr2-1_0636_M8 => 3 man + PAS_chr2-1_0636_M8_M5  (Golgi)

8716. PAS chr2-1 0636 M8 GLNG Golgi N linked glycosylation II sec ManII complex
   H2O + PAS_chr2-1_0636_M8_M5 => man + PAS_chr2-1_0636_M8_M3  (Golgi)

8717. PAS chr2-1 0636 M8 GLNG Golgi N linked glycosylation III sec GnTI complex
   UDP-N-acetyl-D-glucosamine + PAS_chr2-1_0636_M8_M3 => H+ + UDP C9H11N2O12P2 + PAS_chr2-1_0636_M8_GNG_M3GNA3  (Golgi)

8718. PAS chr2-1 0636 M8 GLNG Golgi N linked glycosylation II sec GnTII complex
   UDP-N-acetyl-D-glucosamine + PAS_chr2-1_0636_M8_GNG_M3GNA3 => H+ + UDP C9H11N2O12P2 + PAS_chr2-1_0636_M8_GNG_M3GNA4  (Golgi)

8719. PAS chr2-1 0636 M8 GLNG Golgi N linked glycosylation II sec GalT complex
   2 UDPgalactose + PAS_chr2-1_0636_M8_GNG_M3GNA4 => 2 UDP C9H11N2O12P2 + PAS_chr2-1_0636_M8_GNG_M3GNA4G2  (Golgi)

8720. PAS chr2-1 0636 M8 GLNG Golgi N linked glycosylation II sec SiaT complex
   2 cmpacnam + PAS_chr2-1_0636_M8_GNG_M3GNA4G2 => 2 CMP C9H12N3O8P + PAS_chr2-1_0636_M8_GNG_M3GNA4G2S2  (Golgi)

8721. PAS_chr2-1_0636_M8_GNG_M3GNA4G2S2 Mature
   PAS_chr2-1_0636_M8_GNG_M3GNA4G2S2 => PAS_chr2-1_0636_M8_GNG_M3GNA4G2S2_mature  (Golgi)

8722. PAS chr2-1 0644 ERAD misfold sec Kar2p complex
   7 ATP + 7 H2O + PAS_chr2-1_0644 => 7 ADP + 7 Phosphate + 7 H+ + PAS_chr2-1_0644_misf  (endoplasmic reticulum)

8723. PAS_chr2-1_0644_ERAD2B
   PAS_chr2-1_0644_misf => PAS_chr2-1_0644_misf_G1  (endoplasmic reticulum)

8724. PAS_chr2-1_0644_ER no real function3
   PAS_chr2-1_0644_misf_G1 => PAS_chr2-1_0644_misf_G2  (endoplasmic reticulum)

8725. PAS_chr2-1_0644_ER no real function4
   PAS_chr2-1_0644_misf_G2 => PAS_chr2-1_0644_misf_G3  (endoplasmic reticulum)

8726. PAS chr2-1 0644 GPImisfoldII
   PAS_chr2-1_0644_misf_G3 => PAS_chr2-1_0644_misf_G4  (endoplasmic reticulum)

8727. PAS_chr2-1_0644_Survaliancecplx formation of misfoled protein_Yos9p_Hrd3p_Hrd1p_Usa1p_Der1p
   PAS_chr2-1_0644_misf_G4 => PAS_chr2-1_0644_misf_G5  (endoplasmic reticulum)

8728. PAS_chr2-1_0644_cycle_accumulation
   PAS_chr2-1_0644_misf => PAS_chr2-1_0644_misf2  (endoplasmic reticulum)

8729. PAS chr2-1 0644 cycle accumulation sec acc kar2p complex
   70 ATP + 70 H2O + PAS_chr2-1_0644_misf2 => 70 ADP + 70 Phosphate + 70 H+ + PAS_chr2-1_0644_misfolding_acc  (endoplasmic reticulum)

8730. PAS chr2-1 0644 ERAD sec Dsk2p Rad23p Uba1p complex
   PAS_chr2-1_0644_misf_G6 => PAS_chr2-1_0644_misfolding  (cytoplasm)

8731. PAS_chr2-1_0644_degradation_misfolding_c
   PAS_chr2-1_0644_misfolding => PAS_chr2-1_0644_subunit  (cytoplasm)

8732. r_PAS_chr2-1_0644_subunit_degradation
   386 H2O + 386 ATP + PAS_chr2-1_0644_subunit => 386 H+ + 386 Phosphate + 7 L-Glutamine + 26 L-Glutamate + 386 ADP + 3 L-Methionine + 24 L-Serine + 46 L-Alanine + 25 L-Aspartate + 10 Glycine + 13 L-Asparagine + 13 L-Arginine + 3 L-Tryptophan + 16 L-Phenylalanine + 29 L-Lysine + 14 L-Tyrosine + 5 L-Threonine + 6 L-Cysteine + 28 L-Leucine + 3 L-Histidine + 8 L-Valine + 6 L-Proline + 13 L-Isoleucine  (cytoplasm)

8733. PAS_chr2-1_0644_s_COPII_normal_ERGL1A_sec_Sec12p_Sar1p_Sec23p_Sec24p_Erv29p_Bet1p_Bos1p_complex Pre budding complex forming for soluble proteins
   H2O + GTP + PAS_chr2-1_0644 => Phosphate + H+ + GDP + PAS_chr2-1_0644_COP_coated  (endoplasmic reticulum)

8734. PAS_chr2-1_0644_s_COPII_normal_ERGL1A_sec_Sec12p_Sar1p_Shl23p_Lst1p_Erv29p_Bet1p_Bos1p_complex Pre budding complex forming for soluble proteins
   H2O + GTP + PAS_chr2-1_0644 => Phosphate + H+ + GDP + PAS_chr2-1_0644_COP_coated  (endoplasmic reticulum)

8735. PAS_chr2-1_0644 Mature
   PAS_chr2-1_0644 => PAS_chr2-1_0644_mature  (Golgi)

8736. PAS_chr2-1_0699_degradation_misfolding_c
   PAS_chr2-1_0699_misfolding => PAS_chr2-1_0699_subunit  (cytoplasm)

8737. r_PAS_chr2-1_0699_subunit_degradation
   1376 H2O + 1376 ATP + PAS_chr2-1_0699_subunit => 1376 H+ + 1376 Phosphate + 41 L-Glutamine + 52 L-Glutamate + 1376 ADP + 23 L-Methionine + 118 L-Serine + 48 L-Alanine + 42 L-Aspartate + 41 Glycine + 56 L-Asparagine + 43 L-Arginine + 13 L-Tryptophan + 60 L-Phenylalanine + 43 L-Lysine + 46 L-Tyrosine + 54 L-Threonine + 14 L-Cysteine + 137 L-Leucine + 25 L-Histidine + 77 L-Valine + 55 L-Proline + 72 L-Isoleucine  (cytoplasm)

8738. PAS chr2-1 0699 M8 GLNG Golgi N linked glycosylation I sec ManI complex
   12 H2O + PAS_chr2-1_0699_M8 => 12 man + PAS_chr2-1_0699_M8_M5  (Golgi)

8739. PAS chr2-1 0699 M8 GLNG Golgi N linked glycosylation II sec ManII complex
   4 H2O + PAS_chr2-1_0699_M8_M5 => 4 man + PAS_chr2-1_0699_M8_M3  (Golgi)

8740. PAS chr2-1 0699 M8 GLNG Golgi N linked glycosylation III sec GnTI complex
   4 UDP-N-acetyl-D-glucosamine + PAS_chr2-1_0699_M8_M3 => 4 H+ + 4 UDP C9H11N2O12P2 + PAS_chr2-1_0699_M8_GNG_M3GNA3  (Golgi)

8741. PAS chr2-1 0699 M8 GLNG Golgi N linked glycosylation II sec GnTII complex
   4 UDP-N-acetyl-D-glucosamine + PAS_chr2-1_0699_M8_GNG_M3GNA3 => 4 H+ + 4 UDP C9H11N2O12P2 + PAS_chr2-1_0699_M8_GNG_M3GNA4  (Golgi)

8742. PAS chr2-1 0699 M8 GLNG Golgi N linked glycosylation II sec GalT complex
   8 UDPgalactose + PAS_chr2-1_0699_M8_GNG_M3GNA4 => 8 UDP C9H11N2O12P2 + PAS_chr2-1_0699_M8_GNG_M3GNA4G2  (Golgi)

8743. PAS chr2-1 0699 M8 GLNG Golgi N linked glycosylation II sec SiaT complex
   8 cmpacnam + PAS_chr2-1_0699_M8_GNG_M3GNA4G2 => 8 CMP C9H12N3O8P + PAS_chr2-1_0699_M8_GNG_M3GNA4G2S2  (Golgi)

8744. PAS_chr2-1_0699_M8_GNG_M3GNA4G2S2 Mature
   PAS_chr2-1_0699_M8_GNG_M3GNA4G2S2 => PAS_chr2-1_0699_M8_GNG_M3GNA4G2S2_mature  (Golgi)

8745. PAS chr2-2 0087 ERAD misfold sec Kar2p complex
   5 ATP + 5 H2O + PAS_chr2-2_0087 => 5 ADP + 5 Phosphate + 5 H+ + PAS_chr2-2_0087_misf  (endoplasmic reticulum)

8746. PAS_chr2-2_0087_ERAD2B
   PAS_chr2-2_0087_misf => PAS_chr2-2_0087_misf_G1  (endoplasmic reticulum)

8747. PAS_chr2-2_0087_ER no real function3
   PAS_chr2-2_0087_misf_G1 => PAS_chr2-2_0087_misf_G2  (endoplasmic reticulum)

8748. PAS_chr2-2_0087_ER no real function4
   PAS_chr2-2_0087_misf_G2 => PAS_chr2-2_0087_misf_G3  (endoplasmic reticulum)

8749. PAS chr2-2 0087 GPImisfoldII
   PAS_chr2-2_0087_misf_G3 => PAS_chr2-2_0087_misf_G4  (endoplasmic reticulum)

8750. PAS_chr2-2_0087_Survaliancecplx formation of misfoled protein_Yos9p_Hrd3p_Hrd1p_Usa1p_Der1p
   PAS_chr2-2_0087_misf_G4 => PAS_chr2-2_0087_misf_G5  (endoplasmic reticulum)

8751. PAS_chr2-2_0087_cycle_accumulation
   PAS_chr2-2_0087_misf => PAS_chr2-2_0087_misf2  (endoplasmic reticulum)

8752. PAS chr2-2 0087 cycle accumulation sec acc kar2p complex
   50 ATP + 50 H2O + PAS_chr2-2_0087_misf2 => 50 ADP + 50 Phosphate + 50 H+ + PAS_chr2-2_0087_misfolding_acc  (endoplasmic reticulum)

8753. PAS chr2-2 0087 ERAD sec Dsk2p Rad23p Uba1p complex
   PAS_chr2-2_0087_misf_G6 => PAS_chr2-2_0087_misfolding  (cytoplasm)

8754. PAS_chr2-2_0087_degradation_misfolding_c
   PAS_chr2-2_0087_misfolding => PAS_chr2-2_0087_subunit  (cytoplasm)

8755. r_PAS_chr2-2_0087_subunit_degradation
   235 H2O + 235 ATP + PAS_chr2-2_0087_subunit => 235 H+ + 235 Phosphate + 6 L-Glutamine + 12 L-Glutamate + 235 ADP + 5 L-Methionine + 9 L-Serine + 12 L-Alanine + 11 L-Aspartate + 12 Glycine + 13 L-Asparagine + 10 L-Arginine + 4 L-Tryptophan + 8 L-Phenylalanine + 10 L-Lysine + 5 L-Tyrosine + 9 L-Threonine + L-Cysteine + 24 L-Leucine + 4 L-Histidine + 13 L-Valine + 4 L-Proline + 10 L-Isoleucine  (cytoplasm)

8756. PAS_chr2-2_0087_s_COPII_normal_ERGL1A_sec_Sec12p_Sar1p_Sec23p_Sec24p_Erv29p_Bet1p_Bos1p_complex Pre budding complex forming for soluble proteins
   H2O + GTP + PAS_chr2-2_0087 => Phosphate + H+ + GDP + PAS_chr2-2_0087_COP_coated  (endoplasmic reticulum)

8757. PAS_chr2-2_0087_s_COPII_normal_ERGL1A_sec_Sec12p_Sar1p_Shl23p_Lst1p_Erv29p_Bet1p_Bos1p_complex Pre budding complex forming for soluble proteins
   H2O + GTP + PAS_chr2-2_0087 => Phosphate + H+ + GDP + PAS_chr2-2_0087_COP_coated  (endoplasmic reticulum)

8758. PAS_chr2-2_0087 Mature
   PAS_chr2-2_0087 => PAS_chr2-2_0087_mature  (Golgi)

8759. PAS chr2-2 0087 mature transportFromGolgiToOthercompartment
   PAS_chr2-2_0087_mature => PAS_chr2-2_0087_folding  (Golgi)

8760. sec_Arf1p_Gea2p_Rer1p_Erd2p_Cop1p_Sec26p_Sec27p_Sec21p_Ret2p_Sec28p_Ret3p_complex_formation
   PAS_chr2-2_0087_folding [Golgi] + PAS_chr1-4_0432_folding [cytoplasm] + PAS_chr1-3_0236_folding [endoplasmic reticulum membrane] + PAS_chr4_0775_folding [endoplasmic reticulum membrane] + PAS_chr1-1_0294_folding [cytoplasm] + PAS_chr4_0798_folding [cytoplasm] + PAS_chr1-1_0181_folding [cytoplasm] + PAS_chr4_0225_folding [cytoplasm] + PAS_chr1-1_0035_folding [cytoplasm] + PAS_chr3_0690_folding [cytoplasm] + PAS_chr1-4_0317_folding [cytoplasm] => sec_Arf1p_Gea2p_Rer1p_Erd2p_Cop1p_Sec26p_Sec27p_Sec21p_Ret2p_Sec28p_Ret3p_complex [Golgi membrane]

8761. sec_Gga1p_Gga2p_Arf1p_Apl4p_Apl2p_Apm1p_Aps1p_Chc1p_Clc1p_Pep12p_Vps45p_Vps5p_Swa2p_complex_formation
   PAS_chr2-2_0087_folding [Golgi] + PAS_chr1-4_0158_folding [cytoplasm] + PAS_chr1-4_0546_folding [cytoplasm] + PAS_chr4_0746_folding [cytoplasm] + 2 PAS_chr4_0297_folding [cytoplasm] + PAS_chr2-1_0537_folding [cytoplasm] + PAS_chr1-4_0010_folding [cytoplasm] + PAS_chr4_0852_folding [cytoplasm] + PAS_chr1-3_0140_folding [cytoplasm] + PAS_chr1-3_0209_folding [vacuolar membrane] + PAS_chr1-1_0150_folding [cytoplasm] + PAS_chr3_0990_folding [cytoplasm] => sec_Gga1p_Gga2p_Arf1p_Apl4p_Apl2p_Apm1p_Aps1p_Chc1p_Clc1p_Pep12p_Vps45p_Vps5p_Swa2p_complex [cytoplasm]

8762. sec_Arf1p_Pep12p_Swa2p_Chc1p_Clc1p_Apl4p_Apl2p_Apm1p_Aps1p_complex_formation
   PAS_chr2-2_0087_folding [Golgi] + PAS_chr1-4_0158_folding [cytoplasm] + PAS_chr1-4_0546_folding [cytoplasm] + PAS_chr4_0746_folding [cytoplasm] + PAS_chr2-1_0537_folding [cytoplasm] + PAS_chr1-4_0010_folding [cytoplasm] + PAS_chr4_0852_folding [cytoplasm] + PAS_chr1-3_0140_folding [cytoplasm] + PAS_chr1-3_0209_folding [vacuolar membrane] => sec_Arf1p_Pep12p_Swa2p_Chc1p_Clc1p_Apl4p_Apl2p_Apm1p_Aps1p_complex [cytoplasm]

8763. PAS chr2-2 0114 ERAD misfold sec Kar2p complex
   9 ATP + 9 H2O + PAS_chr2-2_0114 => 9 ADP + 9 Phosphate + 9 H+ + PAS_chr2-2_0114_misf  (endoplasmic reticulum)

8764. PAS_chr2-2_0114_ERAD2B
   PAS_chr2-2_0114_misf => PAS_chr2-2_0114_misf_G1  (endoplasmic reticulum)

8765. PAS_chr2-2_0114_ER no real function3
   PAS_chr2-2_0114_misf_G1 => PAS_chr2-2_0114_misf_G2  (endoplasmic reticulum)

8766. PAS_chr2-2_0114_ER no real function4
   PAS_chr2-2_0114_misf_G2 => PAS_chr2-2_0114_misf_G3  (endoplasmic reticulum)

8767. PAS chr2-2 0114 GPImisfoldII
   PAS_chr2-2_0114_misf_G3 => PAS_chr2-2_0114_misf_G4  (endoplasmic reticulum)

8768. PAS chr2-2 0114 sec Ubc6p Ubc7p Hrd1p Hrd3p Der1p complex
   PAS_chr2-2_0114_misf_G4 => PAS_chr2-2_0114_misf_G5  (endoplasmic reticulum)

8769. PAS_chr2-2_0114_ERADM2_sec_Ubc6p_Ubc7p_Doa10p_complex
   PAS_chr2-2_0114_misf_G4 => PAS_chr2-2_0114_misf_G5  (endoplasmic reticulum)

8770. PAS_chr2-2_0114_cycle_accumulation
   PAS_chr2-2_0114_misf => PAS_chr2-2_0114_misf2  (endoplasmic reticulum)

8771. PAS chr2-2 0114 cycle accumulation sec acc kar2p complex
   90 ATP + 90 H2O + PAS_chr2-2_0114_misf2 => 90 ADP + 90 Phosphate + 90 H+ + PAS_chr2-2_0114_misfolding_acc  (endoplasmic reticulum)

8772. PAS chr2-2 0114 ERAD sec Dsk2p Rad23p Uba1p complex
   PAS_chr2-2_0114_misf_G6 => PAS_chr2-2_0114_misfolding  (cytoplasm)

8773. PAS_chr2-2_0114_degradation_misfolding_c
   PAS_chr2-2_0114_misfolding => PAS_chr2-2_0114_subunit  (cytoplasm)

8774. r_PAS_chr2-2_0114_subunit_degradation
   462 H2O + 462 ATP + PAS_chr2-2_0114_subunit => 462 H+ + 462 Phosphate + 16 L-Glutamine + 15 L-Glutamate + 462 ADP + 5 L-Methionine + 19 L-Serine + 17 L-Alanine + 13 L-Aspartate + 21 Glycine + 19 L-Asparagine + 23 L-Arginine + 13 L-Tryptophan + 26 L-Phenylalanine + 22 L-Lysine + 19 L-Tyrosine + 18 L-Threonine + 11 L-Cysteine + 39 L-Leucine + 7 L-Histidine + 20 L-Valine + 12 L-Proline + 22 L-Isoleucine  (cytoplasm)

8775. PAS_chr2-2_0114_COPII_TransM_ERGL1B_sec_Sec12p_Sar1p_Sec23p_Sec24p_Bet1p_Bos1p_complex Pre budding complex forming for soluble proteins
   H2O + GTP + PAS_chr2-2_0114 => Phosphate + H+ + GDP + PAS_chr2-2_0114_COP_coated  (endoplasmic reticulum)

8776. PAS_chr2-2_0114_COPII_TransM_ERGL1B_sec_Sec12p_Sar1p_Shl23p_Lst1p_Bet1p_Bos1p_complex Pre budding complex forming for soluble proteins
   H2O + GTP + PAS_chr2-2_0114 => Phosphate + H+ + GDP + PAS_chr2-2_0114_COP_coated  (endoplasmic reticulum)

8777. PAS_chr2-2_0114 Mature
   PAS_chr2-2_0114 => PAS_chr2-2_0114_mature  (Golgi)

8778. PAS_chr2-2_0180_degradation_misfolding_c
   PAS_chr2-2_0180_misfolding => PAS_chr2-2_0180_subunit  (cytoplasm)

8779. r_PAS_chr2-2_0180_subunit_degradation
   196 H2O + 196 ATP + PAS_chr2-2_0180_subunit => 196 H+ + 196 Phosphate + 10 L-Glutamine + 6 L-Glutamate + 196 ADP + 5 L-Methionine + 13 L-Serine + 6 L-Alanine + 4 L-Aspartate + 9 Glycine + 12 L-Asparagine + 2 L-Arginine + 7 L-Phenylalanine + 9 L-Lysine + 8 L-Tyrosine + 11 L-Threonine + L-Cysteine + 19 L-Leucine + 3 L-Histidine + 9 L-Valine + 6 L-Proline + 12 L-Isoleucine  (cytoplasm)

8780. PAS chr2-2 0180 M8 GLNG Golgi N linked glycosylation I sec ManI complex
   3 H2O + PAS_chr2-2_0180_M8 => 3 man + PAS_chr2-2_0180_M8_M5  (Golgi)

8781. PAS chr2-2 0180 M8 GLNG Golgi N linked glycosylation II sec ManII complex
   H2O + PAS_chr2-2_0180_M8_M5 => man + PAS_chr2-2_0180_M8_M3  (Golgi)

8782. PAS chr2-2 0180 M8 GLNG Golgi N linked glycosylation III sec GnTI complex
   UDP-N-acetyl-D-glucosamine + PAS_chr2-2_0180_M8_M3 => H+ + UDP C9H11N2O12P2 + PAS_chr2-2_0180_M8_GNG_M3GNA3  (Golgi)

8783. PAS chr2-2 0180 M8 GLNG Golgi N linked glycosylation II sec GnTII complex
   UDP-N-acetyl-D-glucosamine + PAS_chr2-2_0180_M8_GNG_M3GNA3 => H+ + UDP C9H11N2O12P2 + PAS_chr2-2_0180_M8_GNG_M3GNA4  (Golgi)

8784. PAS chr2-2 0180 M8 GLNG Golgi N linked glycosylation II sec GalT complex
   2 UDPgalactose + PAS_chr2-2_0180_M8_GNG_M3GNA4 => 2 UDP C9H11N2O12P2 + PAS_chr2-2_0180_M8_GNG_M3GNA4G2  (Golgi)

8785. PAS chr2-2 0180 M8 GLNG Golgi N linked glycosylation II sec SiaT complex
   2 cmpacnam + PAS_chr2-2_0180_M8_GNG_M3GNA4G2 => 2 CMP C9H12N3O8P + PAS_chr2-2_0180_M8_GNG_M3GNA4G2S2  (Golgi)

8786. PAS_chr2-2_0180_M8_GNG_M3GNA4G2S2 Mature
   PAS_chr2-2_0180_M8_GNG_M3GNA4G2S2 => PAS_chr2-2_0180_M8_GNG_M3GNA4G2S2_mature  (Golgi)

8787. PAS_chr2-2_0180_M8_GNG_M3GNA4G2S2_mature_GLER3_final demand
   PAS_chr2-2_0180_mature => PAS_chr2-2_0180_folding  (endoplasmic reticulum)

8788. PAS chr2-2 0210 ERAD misfold sec Kar2p complex
   2 ATP + 2 H2O + PAS_chr2-2_0210 => 2 ADP + 2 Phosphate + 2 H+ + PAS_chr2-2_0210_misf  (endoplasmic reticulum)

8789. PAS_chr2-2_0210_ERAD2B
   PAS_chr2-2_0210_misf => PAS_chr2-2_0210_misf_G1  (endoplasmic reticulum)

8790. PAS_chr2-2_0210_ER no real function3
   PAS_chr2-2_0210_misf_G1 => PAS_chr2-2_0210_misf_G2  (endoplasmic reticulum)

8791. PAS_chr2-2_0210_ER no real function4
   PAS_chr2-2_0210_misf_G2 => PAS_chr2-2_0210_misf_G3  (endoplasmic reticulum)

8792. PAS chr2-2 0210 GPImisfoldII
   PAS_chr2-2_0210_misf_G3 => PAS_chr2-2_0210_misf_G4  (endoplasmic reticulum)

8793. PAS chr2-2 0210 sec Ubc6p Ubc7p Hrd1p Hrd3p Der1p complex
   PAS_chr2-2_0210_misf_G4 => PAS_chr2-2_0210_misf_G5  (endoplasmic reticulum)

8794. PAS_chr2-2_0210_ERADM2_sec_Ubc6p_Ubc7p_Doa10p_complex
   PAS_chr2-2_0210_misf_G4 => PAS_chr2-2_0210_misf_G5  (endoplasmic reticulum)

8795. PAS_chr2-2_0210_cycle_accumulation
   PAS_chr2-2_0210_misf => PAS_chr2-2_0210_misf2  (endoplasmic reticulum)

8796. PAS chr2-2 0210 cycle accumulation sec acc kar2p complex
   20 ATP + 20 H2O + PAS_chr2-2_0210_misf2 => 20 ADP + 20 Phosphate + 20 H+ + PAS_chr2-2_0210_misfolding_acc  (endoplasmic reticulum)

8797. PAS chr2-2 0210 ERAD sec Dsk2p Rad23p Uba1p complex
   PAS_chr2-2_0210_misf_G6 => PAS_chr2-2_0210_misfolding  (cytoplasm)

8798. PAS_chr2-2_0210_degradation_misfolding_c
   PAS_chr2-2_0210_misfolding => PAS_chr2-2_0210_subunit  (cytoplasm)

8799. r_PAS_chr2-2_0210_subunit_degradation
   111 H2O + 111 ATP + PAS_chr2-2_0210_subunit => 111 H+ + 111 Phosphate + 3 L-Glutamine + 2 L-Glutamate + 111 ADP + 3 L-Methionine + 7 L-Serine + 10 L-Alanine + 4 L-Aspartate + 9 Glycine + 2 L-Asparagine + 4 L-Arginine + 2 L-Phenylalanine + 7 L-Lysine + L-Tyrosine + 6 L-Threonine + 11 L-Leucine + L-Histidine + 7 L-Valine + 3 L-Proline + 5 L-Isoleucine  (cytoplasm)

8800. PAS_chr2-2_0210_COPII_TransM_ERGL1B_sec_Sec12p_Sar1p_Sec23p_Sec24p_Bet1p_Bos1p_complex Pre budding complex forming for soluble proteins
   H2O + GTP + PAS_chr2-2_0210 => Phosphate + H+ + GDP + PAS_chr2-2_0210_COP_coated  (endoplasmic reticulum)

8801. PAS_chr2-2_0210_COPII_TransM_ERGL1B_sec_Sec12p_Sar1p_Shl23p_Lst1p_Bet1p_Bos1p_complex Pre budding complex forming for soluble proteins
   H2O + GTP + PAS_chr2-2_0210 => Phosphate + H+ + GDP + PAS_chr2-2_0210_COP_coated  (endoplasmic reticulum)

8802. PAS_chr2-2_0210 Mature
   PAS_chr2-2_0210 => PAS_chr2-2_0210_mature  (Golgi)

8803. PAS_chr2-2_0224_degradation_misfolding_c
   PAS_chr2-2_0224_misfolding => PAS_chr2-2_0224_subunit  (cytoplasm)

8804. r_PAS_chr2-2_0224_subunit_degradation
   191 H2O + 191 ATP + PAS_chr2-2_0224_subunit => 191 H+ + 191 Phosphate + 4 L-Glutamine + 4 L-Glutamate + 191 ADP + 5 L-Methionine + 14 L-Serine + 7 L-Alanine + 12 L-Aspartate + 10 Glycine + 13 L-Asparagine + 6 L-Arginine + L-Tryptophan + 10 L-Phenylalanine + 11 L-Lysine + 5 L-Tyrosine + 6 L-Threonine + 2 L-Cysteine + 16 L-Leucine + 3 L-Histidine + 6 L-Valine + 2 L-Proline + 11 L-Isoleucine  (cytoplasm)

8805. PAS chr2-2 0224 OG M1 GLOG Golgi O linked manosylation I sec KTR complex
   2 GDP-D-mannose + PAS_chr2-2_0224_OG_M1 => 2 GDP + PAS_chr2-2_0224_OG_M1_GOG_G1  (Golgi)

8806. PAS_chr2-2_0224_OG_M1_GOG_G1 Mature
   PAS_chr2-2_0224_OG_M1_GOG_G1 => PAS_chr2-2_0224_OG_M1_GOG_G1_mature  (Golgi)

8807. PAS_chr2-2_0224_OG_M1_GOG_G1_mature_GLER3_final demand
   PAS_chr2-2_0224_mature => PAS_chr2-2_0224_folding  (endoplasmic reticulum)

8808. PAS_chr2-2_0350_degradation_misfolding_c
   PAS_chr2-2_0350_misfolding => PAS_chr2-2_0350_subunit  (cytoplasm)

8809. r_PAS_chr2-2_0350_subunit_degradation
   367 H2O + 367 ATP + PAS_chr2-2_0350_subunit => 367 H+ + 367 Phosphate + 26 L-Glutamine + 24 L-Glutamate + 367 ADP + 5 L-Methionine + 26 L-Serine + 21 L-Alanine + 15 L-Aspartate + 8 Glycine + 23 L-Asparagine + 13 L-Arginine + L-Tryptophan + 6 L-Phenylalanine + 21 L-Lysine + 6 L-Tyrosine + 13 L-Threonine + 2 L-Cysteine + 29 L-Leucine + 6 L-Histidine + 15 L-Valine + 2 L-Proline + 22 L-Isoleucine  (cytoplasm)

8810. PAS chr2-2 0350 GPI G6 OG M1 GLOG Golgi O linked manosylation I sec KTR complex
   2 GDP-D-mannose + PAS_chr2-2_0350_GPI_G6_OG_M1 => 2 GDP + PAS_chr2-2_0350_GPI_G6_OG_M1_GOG_G1  (Golgi)

8811. PAS_chr2-2_0350_GPI_G6_OG_M1_GOG_G1 Mature
   PAS_chr2-2_0350_GPI_G6_OG_M1_GOG_G1 => PAS_chr2-2_0350_GPI_G6_OG_M1_GOG_G1_mature  (Golgi)

8812. PAS chr2-2 0427 ERAD misfold sec Kar2p complex
   10 ATP + 10 H2O + PAS_chr2-2_0427 => 10 ADP + 10 Phosphate + 10 H+ + PAS_chr2-2_0427_misf  (endoplasmic reticulum)

8813. PAS_chr2-2_0427_ERAD2B
   PAS_chr2-2_0427_misf => PAS_chr2-2_0427_misf_G1  (endoplasmic reticulum)

8814. PAS_chr2-2_0427_ER no real function3
   PAS_chr2-2_0427_misf_G1 => PAS_chr2-2_0427_misf_G2  (endoplasmic reticulum)

8815. PAS_chr2-2_0427_ER no real function4
   PAS_chr2-2_0427_misf_G2 => PAS_chr2-2_0427_misf_G3  (endoplasmic reticulum)

8816. PAS chr2-2 0427 GPImisfoldII
   PAS_chr2-2_0427_misf_G3 => PAS_chr2-2_0427_misf_G4  (endoplasmic reticulum)